Cardiolipin Biosynthesis CL(20:3(11Z,14Z,17Z)/20:4(5Z,8Z,11Z,14Z)/18:0/20:3(11Z,14Z,17Z)) (SMP0250345)

Organism: Homo sapiens
Category: Metabolite Pathway / Metabolic

Description:
Cardiolipin (CL) is an important component of the inner mitochondrial membrane where it constitutes about 20% of the total lipid composition. It is essential for the optimal function of numerous enzymes that are involved in mitochondrial energy metabolism (Wikipedia). Cardiolipin biosynthesis occurs mainly in the mitochondria, but there also exists an alternative synthesis route for CDP-diacylglycerol that takes place in the endoplasmic reticulum. This second route may supplement this pathway. All membrane-localized enzymes are coloured dark green in the image. First, dihydroxyacetone phosphate (or glycerone phosphate) from glycolysis is used by the cytosolic enzyme glycerol-3-phosphate dehydrogenase [NAD(+)] to synthesize sn-glycerol 3-phosphate. Second, the mitochondrial outer membrane enzyme glycerol-3-phosphate acyltransferase esterifies an acyl-group to the sn-1 position of sn-glycerol 3-phosphate to form 1-acyl-sn-glycerol 3-phosphate (lysophosphatidic acid or LPA). Third, the enzyme 1-acyl-sn-glycerol-3-phosphate acyltransferase converts LPA into phosphatidic acid (PA or 1,2-diacyl-sn-glycerol 3-phosphate) by esterifying an acyl-group to the sn-2 position of the glycerol backbone. PA is then transferred to the inner mitochondrial membrane to continue cardiolipin synthesis. Fourth, magnesium-dependent phosphatidate cytidylyltransferase catalyzes the conversion of PA into CDP-diacylglycerol. Fifth, CDP-diacylglycerol--glycerol-3-phosphate 3-phosphatidyltransferase synthesizes phosphatidylglycerophosphate (PGP). Sixth, phosphatidylglycerophosphatase and protein-tyrosine phosphatase dephosphorylates PGP to form phosphatidylglycerol (PG). Last, cardiolipin synthase catalyzes the synthesis of cardiolipin by transferring a phosphatidyl group from a second CDP-diacylglycerol to PG. It requires a divalent metal cation cofactor.

Reactions among these elements:
1. Dihydroxyacetone phosphate + NADH => Glycerol 3-phosphate + NAD; enzyme: Glycerol-3-phosphate dehydrogenase [NAD(+)], cytoplasmic (GPD1)

Proteins:
Glycerol-3-phosphate dehydrogenase [NAD(+)], cytoplasmic (GPD1, P21695); 1-Acyl-sn-glycerol-3-phosphate acyltransferase epsilon (AGPAT5, Q9NUQ2); Phosphatidate cytidylyltransferase 2 (CDS2, O95674); CDP-diacylglycerol--glycerol-3-phosphate 3-phosphatidyltransferase, mitochondrial (PGS1, Q32NB8); Phosphatidylglycerophosphatase and protein-tyrosine phosphatase 1 (PTPMT1, Q8WUK0); Cardiolipin synthase (CRLS1, Q9UJA2); Glycerol-3-phosphate acyltransferase

Genes in the diagram:
GPAM

Metabolites:
Arachidonyl-CoA; Coenzyme A; Cytidine monophosphate; Cytidine triphosphate; Dihydroxyacetone phosphate; Eicosatrienoyl-CoA; Glycerol 3-phosphate; Hydrogen Ion; NAD; NADH; PG(16:0/16:0); Phosphate; Pyrophosphate; Water

References:
PMID 16678169, PMID 21173190, PMID 22409430, PMID 18238778, PMID 24549054, PMID 7772607, PMID 14702039, PMID 17974005